Alanine and aspartate metabolism in Acinetobacter baumannii ABNIH4
Subsystem of AGORA2 Acinetobacter baumannii ABNIH4, a genome-scale metabolic model of Acinetobacter baumannii ABNIH4, version 2.01. It holds 11 reactions and 19 genes.

1. D-alanine--D-alanine ligase (EC 6.3.2.4)
   2 D-alanine + ATP → ADP + D-Alanyl-D-alanine + H+ + phosphate  (cytosol)

2. Alanine Racemase, EC 5.1.1.1
   L-alanine ⇌ D-alanine  (cytosol)
   Genes: 992405.3.558.peg or 992405.3.3097.peg

3. D-Amino acid dehydrogenase, EC 1.4.99.1
   D-alanine + FAD + H2O → FADH2 + Ammonium + Pyruvate  (cytosol)
   Genes: ABNIH4_RS30135 or ABNIH4_RS36500

4. ala-L[c]:3-oxopropanoate aminotransferase, EC 2.6.1.18
   2-methyl-3-oxopropanoate + L-alanine ⇌ (S)-3-aminoisobutyric acid + Pyruvate  (cytosol)
   Genes: ABNIH4_RS24275

5. Argininosuccinate Lyase, EC 4.3.2.1
   N(omega)-(L-Arginino)succinate ⇌ L-arginine + Fumarate  (cytosol)
   Genes: 992405.3.1065_25.peg or 992405.3.3315_26.peg

6. Argininosuccinate Synthase, EC 6.3.4.5
   L-aspartate + ATP + L-citrulline → AMP + N(omega)-(L-Arginino)succinate + H+ + Diphosphate  (cytosol)
   Genes: 992405.3.2614_23.peg

7. Asparagine Synthase (Glutamine-Hydrolysing), EC 6.3.5.4
   L-aspartate + ATP + L-glutamine + H2O → AMP + L-asparagine + L-glutamate + H+ + Diphosphate  (cytosol)

8. L-Asparagine Amidohydrolase / Cyanoamino Acid Metabolism / Nitrogen Metabolism Ec:3.5.1.1 Ec:3.5.1.38
   L-asparagine + H2O → L-aspartate + Ammonium  (cytosol)
   Genes: 992405.3.1270_16.peg or 992405.3.2365_15.peg

9. L-aspartate 4-carboxy-lyase (L-alanine-forming) irreversible
   L-aspartate + H+ → L-alanine + CO2  (cytosol)
   Genes: 992405.3.209.peg

10. L-aspartase, EC 4.3.1.1
   L-aspartate → Fumarate + Ammonium  (cytosol)
   Genes: ABNIH4_RS23195

11. Aspartate Transaminase, EC 2.6.1.1
   2-Oxoglutarate + L-aspartate ⇌ L-glutamate + Oxaloacetate  (cytosol)
   Genes: 992405.3.1649.peg or 992405.3.1824.peg or 992405.3.24.peg or 992405.3.250.peg or 992405.3.2657.peg or 992405.3.2672.peg or 992405.3.669.peg

Genes: 992405.3.558.peg, 992405.3.3097.peg, 992405.3.1065_25.peg, 992405.3.3315_26.peg, 992405.3.2614_23.peg, 992405.3.209.peg, ABNIH4_RS23195, 992405.3.1649.peg, 992405.3.1824.peg, 992405.3.24.peg, 992405.3.250.peg, 992405.3.2657.peg, 992405.3.2672.peg, 992405.3.669.peg, ABNIH4_RS30135, ABNIH4_RS36500, ABNIH4_RS24275, 992405.3.1270_16.peg, 992405.3.2365_15.peg